Glycerophospholipid metabolism in Homo sapiens
Subsystem of blankName (saracardoso/Metabolic_Models), a genome-scale metabolic model of Homo sapiens. It holds 94 reactions and 109 genes.

- ATP + glycerol -> ADP + H+ + sn-glycerol-3-phosphate in the mitochondria. MAR00448 (EC 2.7.1.30), encoded by GK5 or GK2 or GK or GK3. PMID 6316940. KEGG R00847; MetaNetX MNXR100348.
- sn-glycerol-3-phosphate + acyl-CoA pool -> CoA + 1-acylglycerol-3P pool in the mitochondria. MAR00579 (EC 2.3.1.15), encoded by GPAM or GPAT3 or GPAT4 or GPAT2. PMID 12573444, 17170135, 17389595. KEGG R00851.
- 1-acylglycerol-3P pool + acyl-CoA pool -> CoA + phosphatidate-CL pool in the mitochondria. MAR00580 (EC 2.3.1.51), encoded by ABHD5 or AGPAT4 or MBOAT2 or AGPAT5 or AGPAT3 or AGPAT2 or MBOAT1 or LCLAT1 or AGPAT1. PMID 16620771. KEGG R02241.
- CTP + H+ + phosphatidate-CL pool -> CDP-diacylglycerol-CL pool + PPi in the mitochondria. MAR00581 (EC 2.7.7.41), encoded by CDS2 or CDS1. PMID 1330695, 9115637.
- CDP-diacylglycerol-CL pool + sn-glycerol-3-phosphate -> CMP + H+ + PGP-CL pool in the mitochondria. MAR00582 (EC 2.7.8.5), encoded by PGS1. PMID 10799718, 12531542, 566612.
- H2O + PGP-CL pool -> PG-CL pool + Pi in the mitochondria. MAR00584 (EC 3.1.3.27), no gene assigned. PMID 10799718, 12531542, 566612.
- CDP-diacylglycerol-CL pool + PG-CL pool -> CL pool + CMP + H+ in the mitochondria. MAR00586 (EC 2.7.8.-), encoded by CRLS1. PMID 10799718, 12531542, 1550861, 566612, 7833797. KEGG R02030; MetaNetX MNXR96794.
- DHAP + H+ + NADH -> NAD+ + sn-glycerol-3-phosphate in the peroxisome. MAR00481 (EC 1.1.1.8), encoded by GPD1L or GPD1. PMID 17045662, 7772607. KEGG R00842; MetaNetX MNXR99876. Closed in the default model.
- 1-acylglycerol-3P pool + acyl-CoA pool -> CoA + phosphatidate-LD-PC pool in the cytosol. MAR00589 (EC 2.3.1.51), encoded by ABHD5 or AGPAT4 or MBOAT2 or AGPAT5 or AGPAT3 or AGPAT2 or MBOAT1 or LCLAT1 or AGPAT1. PMID 16620771. KEGG R02241. Closed in the default model.
- H2O + phosphatidate-LD-PC pool -> 1,2-diacylglycerol-LD-PC pool + Pi in the cytosol. MAR00597 (EC 3.1.3.4), encoded by PLPP1 or LPIN2 or PLPPR2 or PLPPR4 or PLPPR3 or LPIN3 or LPIN1 or PLPP2 or PLPP5 or PLPP3 or PLPP4. PMID 8403799, 9370313. KEGG R02239.
- 1,2-diacylglycerol-LD-PC pool + CDP-choline -> CMP + H+ + PC-LD pool in the cytosol. MAR00625 (EC 2.7.8.2), encoded by CHPT1 or CEPT1. PMID 3029085, 6295501. MetaNetX MNXR96592.
- PC-LD pool + serine -> choline + PS-LD pool in the cytosol. MAR00623 (EC 2.7.8.29), encoded by PTDSS1. PMID 10718344, 10600531. KEGG R07377.
- ATP + choline -> ADP + H+ + phosphocholine in the cytosol. MAR00636 (EC 2.7.1.32), encoded by CHKB or CHKA. PMID 11964179, 1618328, 199433, 9370318. Rhea 12838, 12837; KEGG R01021; MetaNetX MNXR96702. Closed in the default model.
- CTP + H+ + phosphocholine -> CDP-choline + PPi in the cytosol. MAR00638 (EC 2.7.7.15), encoded by PCYT1B or PCYT1A. PMID 10480912, 2557076, 8385107, 9593753. Rhea 18998, 18997; KEGG R01890; MetaNetX MNXR96686.
- 1,2-diacylglycerol-bile-PC pool + CDP-choline -> bile-PC pool + CMP + H+ in the cytosol. MAR00468 (EC 2.7.8.2), encoded by CHPT1 or CEPT1. PMID 3029085, 6295501. MetaNetX MNXR96592.
- H2O + phosphocholine -> choline + Pi in the cytosol. MAR08424 (EC 3.1.3.75), encoded by PHOSPHO1. Rhea 10493, 10492; KEGG R06871; MetaNetX MNXR96686. Closed in the default model.
- acetyl-CoA + choline -> acetylcholine + CoA in the cytosol. MAR00640 (EC 2.3.1.6), encoded by CHAT. Rhea 18822, 18821; KEGG R01023; MetaNetX MNXR96666. Closed in the default model.
- acetylcholine + H2O -> acetate + choline + H+ in the cytosol. MAR00641 (EC 3.1.1.7, 3.1.1.8), encoded by ACHE or BCHE. Rhea 17562, 17561; KEGG R01026. Closed in the default model.
- H+ + PS-LD pool -> CO2 + PE-LD pool in the cytosol. MAR00627 (EC 4.1.1.65), encoded by PISD. KEGG R02055.
- PE-LD pool + serine -> ethanolamine + PS-LD pool in the cytosol. MAR00622 (EC 2.7.8.29), encoded by PTDSS2. PMID 15052332. KEGG R07376; MetaNetX MNXR103291.
- ethanolamine -> acetaldehyde + H+ + NH3 in the cytosol. MAR00647 (EC 4.3.1.7), no gene assigned. KEGG R00749; MetaNetX MNXR97968. Closed in the default model.
- ATP + ethanolamine -> ADP + ethanolamine-phosphate + H+ in the cytosol. MAR00648 (EC 2.7.1.82), encoded by CHKB or CHKA or ETNK1 or ETNK2. PMID 216713, 9370318. KEGG R01468; MetaNetX MNXR97969. Closed in the default model.
- ethanolamine-phosphate + H2O -> ethanolamine + Pi in the cytosol. MAR00649 (EC 3.1.3.75), encoded by PHOSPHO1. PMID 14983068. KEGG R06870; MetaNetX MNXR97976. Closed in the default model.
- CTP + ethanolamine-phosphate + H+ -> CDP-ethanolamine + PPi in the cytosol. MAR00651 (EC 2.7.7.14), encoded by PCYT2. PMID 8385107. Rhea 24593, 24592; KEGG R02038; MetaNetX MNXR102498.
- 1,2-diacylglycerol-LD-PE pool + CDP-ethanolamine -> CMP + H+ + PE-LD pool in the cytosol. MAR00614 (EC 2.7.8.1), encoded by CEPT1 or SELENOI. PMID 17132865. KEGG R02057; MetaNetX MNXR96611.
- H2O + PE-LD pool -> ethanolamine + H+ + phosphatidate-LD-PE pool in the cytosol. MAR00642 (EC 3.1.4.4), encoded by PLD1 or PLD3 or PLD2 or PLD4. PMID 1869526. KEGG R02051. Closed in the default model.
- H2O + phosphatidate-LD-PE pool -> 1,2-diacylglycerol-LD-PE pool + Pi in the cytosol. MAR00598 (EC 3.1.3.4), encoded by PLPP1 or LPIN2 or PLPPR2 or PLPPR4 or PLPPR3 or LPIN3 or LPIN1 or PLPP2 or PLPP5 or PLPP3 or PLPP4. PMID 8403799, 9370313. KEGG R02239.
- H2O + PE-LD pool -> 1-acyl-PE pool + H+ + fatty acid pool in the cytosol. MAR00643 (EC 3.1.1.4), encoded by PLA2G10 or PLA2G3 or PLA2G4C or PLA2G4A or PLA2G2D or PLA2G12A or PLA2G5 or PLA2G12B or PLA2G2F or PLA2G4D or PLB1 or PLA2G4F or JMJD7-PLA2G4B or PLA2G1B or PLAAT3 or PLA2G6 or PLA2G2C or PLA2G4E or PLA2G2A or PLA2G2E or PLA2G4B. KEGG R02053.
- 1-acyl-PE pool + acyl-CoA pool -> CoA + PE-LD pool in the cytosol. MAR00644 (EC 2.3.1.23), encoded by LPCAT2 or LPCAT3 or LPCAT1 or LPCAT4. KEGG R04480; MetaNetX MNXR108914. Closed in the default model.
- PE-LD pool + SAM -> H+ + PE-NME-LD pool + SAH in the cytosol. MAR00653 (EC 2.1.1.17), encoded by PEMT. KEGG R02056; MetaNetX MNXR107293. Closed in the default model.
- PE-NME-LD pool + SAM -> H+ + PPE-NME2-LD pool + SAH in the cytosol. MAR00654 (EC 2.1.1.17), encoded by PEMT. PMID 12431977. KEGG R03424; MetaNetX MNXR103445. Closed in the default model.
- PPE-NME2-LD pool + SAM -> H+ + PC-LD pool + SAH in the cytosol. MAR00657 (EC 2.1.1.17), encoded by PEMT. PMID 12431977. KEGG R01320; MetaNetX MNXR103938. Closed in the default model.
- H2O + PC-LD pool -> choline + H+ + phosphatidate-LD-PC pool in the cytosol. MAR00629 (EC 3.1.4.4), encoded by PLD1 or PLD3 or PLD2 or PLD4 or PLD6. PMID 10425394, 10818442, 1869526. KEGG R01310. Closed in the default model.
- H2O + PC-LD pool -> 2-lysolecithin pool + H+ + fatty acid pool in the cytosol. MAR00630 (EC 3.1.1.4), encoded by PLA2G10 or PLA2G3 or PLA2G4C or PLA2G4A or PLA2G2D or PLA2G12A or PLA2G5 or PLA2G12B or PLA2G2F or PLA2G4D or PLB1 or PLA2G4F or JMJD7-PLA2G4B or PLA2G1B or PLAAT3 or PLA2G6 or PLA2G2C or PLA2G4E or PLA2G2A or PLA2G2E or PLA2G4B. PMID 11275266, 14744027, 7356635. KEGG R01315. Closed in the default model.
- 2-lysolecithin pool + acyl-CoA pool -> CoA + PC-LD pool in the cytosol. MAR00632 (EC 2.3.1.23), encoded by LPCAT2 or LPCAT3 or LPCAT1 or LPCAT4. KEGG R01318; MetaNetX MNXR106921.
- cholesterol + PC-LD pool -> 2-lysolecithin pool + cholesterol-ester pool in the cytosol. MAR00634 (EC 2.3.1.43), encoded by LCAT. PMID 4335615, 4340992, 9829992. KEGG R02114; MetaNetX MNXR107314, MNXR124321.
- 2-lysolecithin pool + H2O -> H+ + sn-glycerol-3-PC + fatty acid pool in the cytosol. MAR00633 (EC 3.1.1.5), encoded by LYPLA2 or PNPLA6 or PLA2G15 or LGALS13 or CLC or PLA2G4A or LYPLA1 or PNPLA7 or PNPLA8 or PLB1 or ASPG or CLCF1. KEGG R02746. Closed in the default model.
- H2O + sn-glycerol-3-PC -> choline + H+ + sn-glycerol-3-phosphate in the cytosol. MAR00635 (EC 3.1.4.2), encoded by GPCPD1. KEGG R01030.
- sn-glycerol-3-phosphate [cytosol] + ubiquinone [mitochondria] -> DHAP [cytosol] + ubiquinol [mitochondria]. MAR00483 (EC 1.1.5.3), encoded by GPD2. PMID 11955283, 2115809, 2923620, 3338458, 340460, 8401296, 8549872, 8579375, 9171333, 9244403, 9559543. KEGG R00849; MetaNetX MNXR106713. Closed in the default model.
- DHAP + H+ + NADPH -> NADP+ + sn-glycerol-3-phosphate in the cytosol. MAR00478 (EC 1.1.1.94), encoded by GPD1. PMID 16460752. Rhea 11094, 11092; KEGG R00844; MetaNetX MNXR99876. Closed in the default model.
- FAD + sn-glycerol-3-phosphate -> DHAP + FADH2 in the cytosol. MAR00482 (EC 1.1.5.3), encoded by GPD2. KEGG R00848; MetaNetX MNXR99875. Closed in the default model.
- DHAP + H+ + NADH -> NAD+ + sn-glycerol-3-phosphate in the cytosol. MAR00479 (EC 1.1.1.8), encoded by GPD1L or GPD1. PMID 17045662, 7772607. KEGG R00842; MetaNetX MNXR99876. Closed in the default model.
- sn-glycerol-3-phosphate + CDP-diacylglycerol-CL pool -> CMP + H+ + PGP-CL pool in the cytosol. Phosphatidyl-CMP: Glycerophosphate Phosphatidyltransferase (EC 2.7.8.11), encoded by PGS1. PMID 10799718. MetaNetX MNXR102578.
- H2O + PGP-CL pool -> Pi + PG-CL pool in the cytosol. Phosphatidylglycerol Phosphate Phosphatase (Homo Sapiens) (EC 3.1.3.27), encoded by PTPMT1. PMID 10799718. MetaNetX MNXR102585.
- PG-CL pool + CDP-diacylglycerol-CL pool -> CL pool + CMP + H+ in the cytosol. Cardiolipin Synthase (Homo Sapiens) (EC 2.3.1.21), encoded by CRLS1. PMID 10799718. MetaNetX MNXR96795.
- H2O + sn-glycerol-3-PC -> glycerol + H+ + phosphocholine in the cytosol. MAR09805 (EC 3.1.4.38), encoded by ENPP6. KEGG R02591; MetaNetX MNXR107601. Closed in the default model.
- ATP + glycerol -> ADP + H+ + sn-glycerol-3-phosphate in the cytosol. MAR00450 (EC 2.7.1.30), encoded by GK5 or GK2 or GK or GK3. PMID 15845384, 6316940. KEGG R00847; MetaNetX MNXR100348.
- H2O + sn-glycerol-3-PC -> choline + H+ + Glycerol 2-Phosphate in the cytosol. Glycerophosphocholine Phosphodiesterase (EC 3.1.4.2), encoded by GPCPD1. PMID 182119, 3829393.
- alkyl-glycerone-3-phosphate + 2 H+ + NADPH + fatty acid pool -> 2-acyl-1-alkyl-sn-glycero-3-phosphate + H2O + NADP+ in the cytosol. MAR07597, no gene assigned. MetaNetX MNXR95541.
- 1-acyl-PE pool + H2O -> H+ + sn-glycerol-3-PE + fatty acid pool in the cytosol. MAR00645 (EC 3.1.1.5), encoded by LYPLA2 or PNPLA6 or PLA2G15 or LGALS13 or CLC or PLA2G4A or LYPLA1 or PNPLA7 or PNPLA8 or PLB1 or ASPG or CLCF1. KEGG R03416.
- H2O + sn-glycerol-3-PE -> ethanolamine + H+ + sn-glycerol-3-phosphate in the cytosol. MAR00646 (EC 3.1.4.2), encoded by GPCPD1. KEGG R01470; MetaNetX MNXR100411.
- 1,2-diacylglycerol-LD-PS pool + CDP-ethanolamine -> CMP + H+ + PE-PS-LD pool in the cytosol. MAR00615 (EC 2.7.8.1), encoded by CEPT1 or SELENOI. PMID 17132865. KEGG R02057; MetaNetX MNXR96611.
- CO2 + PE-PS-LD pool -> H+ + PS-LD pool in the cytosol. MAR00616 (EC 4.1.1.65), encoded by PISD. PMID 15052332, 6859873, 9211308. KEGG R02055.
- H2O + PS-LD pool -> H+ + phosphatidate-LD-PS pool + serine in the cytosol. MAR00660 (EC 3.1.4.4), encoded by PLD1 or PLD3 or PLD2 or PLD4. PMID 11182251. MetaNetX MNXR103867. Closed in the default model.
- H2O + phosphatidate-LD-PS pool -> 1,2-diacylglycerol-LD-PS pool + Pi in the cytosol. MAR00599 (EC 3.1.3.4), encoded by PLPP1 or LPIN2 or PLPPR2 or PLPPR4 or PLPPR3 or LPIN3 or LPIN1 or PLPP2 or PLPP5 or PLPP3 or PLPP4. PMID 8403799, 9370313. KEGG R02239.
- ethanolamine-phosphate + SAM -> H+ + N-methylethanolamine-phosphate + SAH in the cytosol. MAR04627 (EC 2.1.1.103), encoded by CYP27A1. PMID 2403362. KEGG R02037; MetaNetX MNXR105345.
- N-methylethanolamine-phosphate + SAM -> 2 H+ + phosphodimethylethanolamine + SAH in the cytosol. MAR04838 (EC 2.1.1.103), encoded by CYP27A1. PMID 2403362. KEGG R06868; MetaNetX MNXR105385.
- phosphodimethylethanolamine + SAM -> phosphocholine + SAH in the cytosol. MAR04839 (EC 2.1.1.103), encoded by CYP27A1. PMID 2403362. KEGG R06869; MetaNetX MNXR105386.
- 1-acylglycerol-3P pool + acyl-CoA pool -> CoA + phosphatidate-LD-PE pool in the cytosol. MAR00590 (EC 2.3.1.51), encoded by ABHD5 or AGPAT4 or MBOAT2 or AGPAT5 or AGPAT3 or AGPAT2 or MBOAT1 or LCLAT1 or AGPAT1. PMID 16620771. KEGG R02241. Closed in the default model.
- 1-acylglycerol-3P pool + acyl-CoA pool -> CoA + phosphatidate-LD-PS pool in the cytosol. MAR00591 (EC 2.3.1.51), encoded by ABHD5 or AGPAT4 or MBOAT2 or AGPAT5 or AGPAT3 or AGPAT2 or MBOAT1 or LCLAT1 or AGPAT1. PMID 16620771. KEGG R02241.
- 1-acylglycerol-3P pool + acyl-CoA pool -> CoA + phosphatidate-LD-PI pool in the cytosol. MAR00592 (EC 2.3.1.51), encoded by ABHD5 or AGPAT4 or MBOAT2 or AGPAT5 or AGPAT3 or AGPAT2 or MBOAT1 or LCLAT1 or AGPAT1. PMID 16620771. KEGG R02241. Closed in the default model.
- H2O + phosphatidate-LD-PI pool -> 1,2-diacylglycerol-LD-PI pool + Pi in the cytosol. MAR00600 (EC 3.1.3.4), encoded by PLPP1 or LPIN2 or PLPPR2 or PLPPR4 or PLPPR3 or LPIN3 or LPIN1 or PLPP2 or PLPP5 or PLPP3 or PLPP4. PMID 8403799, 9370313. KEGG R02239. Closed in the default model.
- CDP-diacylglycerol-LD-PI pool + PPi <-> CTP + H+ + phosphatidate-LD-PI pool in the cytosol. MAR00607 (EC 2.7.7.41), encoded by CDS2 or CDS1. PMID 1330695, 9370329. KEGG R01799.
- CTP + H+ + phosphatidate-LD-PI pool -> CDP-diacylglycerol-LD-PI pool + PPi in the cytosol. Phosphatidate Cytidylyltransferase (EC 2.7.7.41), encoded by CDS2 or CDS1. MetaNetX MNXR96563. Closed in the default model.
- CDP-diacylglycerol-LD-PI pool + inositol -> CMP + H+ + PI pool in the cytosol. MAR00610 (EC 2.7.8.11), encoded by CDIPT. PMID 9370331. KEGG R01802; MetaNetX MNXR96527.
- 1-acylglycerol-3P pool + acyl-CoA pool -> CoA + phosphatidate-LD-SM pool in the cytosol. MAR00593 (EC 2.3.1.51), encoded by ABHD5 or AGPAT4 or MBOAT2 or AGPAT5 or AGPAT3 or AGPAT2 or MBOAT1 or LCLAT1 or AGPAT1. PMID 16620771. KEGG R02241.
- H2O + phosphatidate-LD-SM pool -> 1,2-diacylglycerol-LD-SM pool + Pi in the cytosol. MAR00601 (EC 3.1.3.4), encoded by PLPP1 or LPIN2 or PLPPR2 or PLPPR4 or PLPPR3 or LPIN3 or LPIN1 or PLPP2 or PLPP5 or PLPP3 or PLPP4. PMID 8403799, 9370313. KEGG R02239.
- 1-acylglycerol-3P-bile-PC pool + acyl-CoA-bile-PC pool -> CoA + phosphatidate-bile-PC pool in the cytosol. MAR00594 (EC 2.3.1.51), encoded by ABHD5 or AGPAT4 or MBOAT2 or AGPAT5 or AGPAT3 or AGPAT2 or MBOAT1 or LCLAT1 or AGPAT1. PMID 16620771. KEGG R02241.
- H2O + phosphatidate-bile-PC pool -> 1,2-diacylglycerol-bile-PC pool + Pi in the cytosol. MAR00602 (EC 3.1.3.4), encoded by PLPP1 or LPIN2 or PLPPR2 or PLPPR4 or PLPPR3 or LPIN3 or LPIN1 or PLPP2 or PLPP5 or PLPP3 or PLPP4. PMID 15258914, 17463059. KEGG R02239.
- CDP-diacylglycerol-LD-PI pool + inositol -> CMP + H+ + PI pool in the endoplasmic reticulum. MAR00613 (EC 2.7.8.11), encoded by CDIPT. PMID 9370331. KEGG R01802.
- NADP+ + 1-acylglycerol-3P pool <-> acylglycerone-phosphate + H+ + NADPH in the cytosol. MAR07591 (EC 1.1.1.2), encoded by AKR1A1. PMID 7669785. KEGG R02756.
- acylglycerone-phosphate + Hydroxy Alkyl Chain -> alkyl-glycerone-3-phosphate + H+ + fatty acid pool in the peroxisome. MAR07594 (EC 2.5.1.26), encoded by AGPS. KEGG R04311; MetaNetX MNXR108801, MNXR95614.
- 2-acetyl-1-alkyl-sn-glycero-3-phosphocholine + H2O -> 1-organyl-2-lyso-sn-glycero-3-phosphocholine + acetate + H+ in the extracellular. MAR07612 (EC 3.1.1.47), encoded by PLA2G7. KEGG R04452; MetaNetX MNXR102323, MNXR108896.
- ATP + glycerone -> ADP + DHAP + H+ in the extracellular. MAR07755 (EC 2.7.1.29), encoded by TKFC. KEGG R01011; MetaNetX MNXR97361.
- acetylcholine + CoA -> acetyl-CoA + choline in the nucleus. MAR08362 (EC 2.3.1.6), encoded by CHAT. Rhea 18824, 18821; KEGG R01023; MetaNetX MNXR96685. Closed in the default model.
- acetylcholine + H2O -> acetate + choline + H+ in the extracellular. MAR08421 (EC 3.1.1.7, 3.1.1.8), encoded by ACHE or BCHE. Rhea 17562, 17561; KEGG R01026; MetaNetX MNXR95261. Closed in the default model.
- 2-acetyl-1-alkyl-sn-glycero-3-phosphocholine + H2O -> 1-alkyl-2-lysoglycerol-3-phosphocholine + acetate + H+ in the extracellular. MAR08519 (EC 3.1.1.47), encoded by PLA2G7. KEGG R04452; MetaNetX MNXR102323.
- 1-radyl-2-acyl-sn-glycero-3-phosphocholine + H2O -> 1-alkyl-2-lysoglycerol-3-phosphocholine + H+ + fatty acid pool in the cytosol. MAR08522, no gene assigned. MetaNetX MNXR102877. Closed in the default model.
- 1-alkyl-2-lysoglycerol-3-phosphocholine + acetyl-CoA -> 2-acetyl-1-alkyl-sn-glycero-3-phosphocholine + CoA in the cytosol. MAR08521, encoded by LPCAT2 or LPCAT1 or LPCAT4. KEGG R03437; MetaNetX MNXR102325. Closed in the default model.
- 2-acetyl-1-alkyl-sn-glycero-3-phosphocholine + H2O -> 1-organyl-2-lyso-sn-glycero-3-phosphocholine + acetate + H+ in the cytosol. MAR07611 (EC 3.1.1.47), encoded by PAFAH1B1 or PAFAH1B3 or PAFAH2 or ASPG or PAFAH1B2. KEGG R04452; MetaNetX MNXR102323, MNXR108896. Closed in the default model.
- 1-organyl-2-lyso-sn-glycero-3-phosphocholine + acetyl-CoA -> 2-acetyl-1-alkyl-sn-glycero-3-phosphocholine + CoA in the cytosol. MAR07613 (EC 2.3.1.67), encoded by LPCAT2 or LPCAT1. KEGG R03437; MetaNetX MNXR102325, MNXR108169. Closed in the default model.
- 2-acetyl-1-alkyl-sn-glycero-3-phosphocholine + H2O -> 1-alkyl-2-lysoglycerol-3-phosphocholine + acetate + H+ in the cytosol. MAR08518 (EC 3.1.1.47), encoded by PAFAH1B1 or PAFAH1B3 or PAFAH2 or ASPG or PAFAH1B2. KEGG R04452; MetaNetX MNXR102323. Closed in the default model.
- 1-alkyl-2-lysoglycerol-3-phosphocholine + H2O -> choline + H+ + 1-Alkyl-Sn-Glycerol 3-Phosphate in the cytosol. RE3378C (EC 1.14.14.1), no gene assigned. Closed in the default model.
- acetyl-CoA + 1-Alkyl-Sn-Glycerol 3-Phosphate <-> CoA + 1-Alkyl-2-Acetyl-Sn-Glycerol 3-Phosphate in the cytosol. RE3039C, no gene assigned.
- H2O + 1-Alkyl-2-Acetyl-Sn-Glycerol 3-Phosphate <-> 1-alkyl-2-acetyl-sn-glycerol + Pi in the cytosol. Alkylacetylglycerophosphatase (EC 3.1.3.59), no gene assigned. PMID 8786821.
- H2O + PC-LD pool -> choline + H+ + phosphatidate-LD-PC pool in the Golgi apparatus. MAR08523 (EC 3.1.4.4), encoded by PLD1 or PLD3 or PLD2 or PLD4. KEGG R01310; MetaNetX MNXR102408. Closed in the default model.
- CTP + H+ + phosphatidate-LD-PI pool -> PPi + CDP-diacylglycerol-LD-PI pool in the mitochondria. Phosphatidate Cytidylyltransferase (EC 2.7.7.41), encoded by CDS2 or CDS1. MetaNetX MNXR96563. Closed in the default model.
- 1,2-diacylglycerol-LD-TAG pool + ATP -> ADP + H+ + phosphatidate-LD-TAG pool in the nucleus. Diacylglycerol Phosphate Kinase (Homo Sapiens) (EC 2.7.1.107), encoded by DGKZ or DGKI. MetaNetX MNXR97113. Closed in the default model.
- PE-LD pool + 3 SAM -> 3 H+ + PC-LD pool + 3 SAH in the endoplasmic reticulum. Phosphatidylethanolamine N-Methyltransferase (EC 2.1.1.17), encoded by PEMT. PMID 9989271. MetaNetX MNXR102503. Closed in the default model.
- H2O + PC-LD pool -> choline + H+ + phosphatidate-LD-PC pool in the endoplasmic reticulum. MAR08525 (EC 3.1.4.4), encoded by PLD1 or PLD3 or PLD2 or PLD4. KEGG R01310; MetaNetX MNXR102408. Closed in the default model.
- H+ + PS-LD pool -> CO2 + PE-LD pool in the mitochondria. Phosphatidylserine Decarboxylase (EC 4.1.1.65), encoded by PISD. PMID 15052331, 9370338. MetaNetX MNXR103241.
- PE-LD pool + 3 SAM -> 3 H+ + 3 SAH + PC-LD pool in the mitochondria. Phosphatidylethanolamine N-Methyltransferase (EC 2.1.1.17), encoded by PEMT. PMID 9989271. MetaNetX MNXR102503.
- H2O + PC-LD pool -> choline + H+ + phosphatidate-LD-PC pool in the mitochondria. Choline Phosphatase (EC 3.1.4.4), encoded by PLD1. PMID 11481335, 8530346. MetaNetX MNXR102408.
- alkyl-glycerone-3-phosphate + H+ + NADPH -> NADP+ + 1-Alkyl-Sn-Glycerol 3-Phosphate in the cytosol. Alcohol Dehydrogenase (NADP+) (EC 1.1.1.2), encoded by AKR1A1. PMID 3615425.

Genes: GK5, GK2, GK, GK3, CHPT1, CEPT1, GPD1, GPD1L, GPD2, GPAM, GPAT3, GPAT4, GPAT2, ABHD5, AGPAT4, MBOAT2, AGPAT5, AGPAT3, AGPAT2, MBOAT1, LCLAT1, AGPAT1, CDS2, CDS1, PGS1, CRLS1, PLPP1, LPIN2, PLPPR2, PLPPR4, PLPPR3, LPIN3, LPIN1, PLPP2, PLPP5, PLPP3, PLPP4, CDIPT, SELENOI, PISD, PTDSS2, PTDSS1, PLD1, PLD3, PLD2, PLD4, PLD6, PLA2G10, PLA2G3, PLA2G4C, PLA2G4A, PLA2G2D, PLA2G12A, PLA2G5, PLA2G12B, PLA2G2F, PLA2G4D, PLB1, PLA2G4F, JMJD7-PLA2G4B, PLA2G1B, PLAAT3, PLA2G6, PLA2G2C, PLA2G4E, PLA2G2A, PLA2G2E, PLA2G4B, LPCAT2, LPCAT3, LPCAT1, LPCAT4, LYPLA2, PNPLA6, PLA2G15, LGALS13, CLC, LYPLA1, PNPLA7, PNPLA8, ASPG, CLCF1, LCAT, GPCPD1, CHKB, CHKA, PCYT1B, PCYT1A, CHAT, ACHE, BCHE, ETNK1, ETNK2, PHOSPHO1, PCYT2, PEMT, CYP27A1, AKR1A1, AGPS, PAFAH1B1, PAFAH1B3, PAFAH2, PAFAH1B2, PLA2G7, TKFC, ENPP6, DGKZ, DGKI, PTPMT1